# Cardiolipin Biosynthesis CL(16:1(9Z)/16:1(9Z)/14:0/20:4(5Z,8Z,11Z,14Z)) (SMP0209721)

Organism: Homo sapiens
Category: Metabolite Pathway / Metabolic

## Summary
Cardiolipin (CL) is an important component of the inner mitochondrial membrane where it constitutes about 20% of the total lipid composition. It is essential for the optimal function of numerous enzymes that are involved in mitochondrial energy metabolism (Wikipedia). Cardiolipin biosynthesis occurs mainly in the mitochondria, but there also exists an alternative synthesis route for CDP-diacylglycerol that takes place in the endoplasmic reticulum. This second route may supplement this pathway. All membrane-localized enzymes are coloured dark green in the image. First, dihydroxyacetone phosphate (or glycerone phosphate) from glycolysis is used by the cytosolic enzyme glycerol-3-phosphate dehydrogenase [NAD(+)] to synthesize sn-glycerol 3-phosphate. Second, the mitochondrial outer membrane enzyme glycerol-3-phosphate acyltransferase esterifies an acyl-group to the sn-1 position of sn-glycerol 3-phosphate to form 1-acyl-sn-glycerol 3-phosphate (lysophosphatidic acid or LPA). Third, the enzyme 1-acyl-sn-glycerol-3-phosphate acyltransferase converts LPA into phosphatidic acid (PA or 1,2-diacyl-sn-glycerol 3-phosphate) by esterifying an acyl-group to the sn-2 position of the glycerol backbone. PA is then transferred to the inner mitochondrial membrane to continue cardiolipin synthesis. Fourth, magnesium-dependent phosphatidate cytidylyltransferase catalyzes the conversion of PA into CDP-diacylglycerol. Fifth, CDP-diacylglycerol--glycerol-3-phosphate 3-phosphatidyltransferase synthesizes phosphatidylglycerophosphate (PGP). Sixth, phosphatidylglycerophosphatase and protein-tyrosine phosphatase dephosphorylates PGP to form phosphatidylglycerol (PG). Last, cardiolipin synthase catalyzes the synthesis of cardiolipin by transferring a phosphatidyl group from a second CDP-diacylglycerol to PG. It requires a divalent metal cation cofactor.

## References
PMID 16678169, PMID 21173190, PMID 22409430, PMID 16460752, PMID 24549054, PMID 7772607, PMID 14702039, PMID 17974005